One subsystem of AGORA2 Lactobacillus paracasei Zhang, a genome-scale metabolic model of Lactobacillus paracasei Zhang, version 2.01: 13 reactions and 18 genes.
Reactions are grouped by the subsystem they have in other AGORA2 strains.

1. 2-dehydro-3-deoxy-6-phosphogalactonate aldolase, EC 4.1.2.21
   2-Dehydro-3-deoxy-D-galactonate 6-phosphate ⇌ Glyceraldehyde 3-phosphate + Pyruvate  (cytoplasm)
   Genes: WP_003563625.1 or WP_003573613.1
   MetaNetX MNXR55208

2. Tagatose-bisphosphate aldolase, EC 4.1.2.40
   D-Tagatose 1,6-biphosphate ⇌ Dihydroxyacetone phosphate + Glyceraldehyde 3-phosphate  (cytoplasm)
   Genes: LCAZH_RS03095 or LCAZH_RS12120
   MetaNetX MNXR51075

3. D-Tagatose 1-Phosphate D-Glyceraldehyde-3-Phosphate-Lyase
   D-Tagatose 1-phosphate ⇌ Dihydroxyacetone phosphate + D-Glyceraldehyde  (cytoplasm)
   MetaNetX MNXR99463

4. galactose-6-phosphate isomerase, EC 5.3.1.26
   6-Phospho-D-galactose ⇌ D-Tagatose 6-phosphate  (cytoplasm)
   Genes: LCAZH_RS03105 or LCAZH_RS03100
   MetaNetX MNXR55526

5. galactonate dehydratase, EC 4.2.1.6
   D-Galactonate → 2-Dehydro-3-deoxy-D-galactonate + H2O  (cytoplasm)
   Genes: WP_003571577.1 or WP_003571577.1
   MetaNetX MNXR2500

6. Ketohexokinase (D-Tagatose)
   ATP + D-tagatose → ADP + H+ + D-Tagatose 1-phosphate  (cytoplasm)
   MetaNetX MNXR100938

7. 3-Ketolactose galactohydrolase
   3-Ketolactose + H2O ⇌ 3-Keto-beta-D-galactose + beta D-glucose  (cytoplasm)
   Genes: WP_013245377.1 or LCAZH_RS01745

8. b-galactosidase, EC 3.2.1.23
   H2O + Lactose → D-Galactose + D-glucose  (cytoplasm)
   Genes: LCAZH_RS01745 or WP_013245377.1 or WP_013245377.1 or LCAZH_RS01745
   MetaNetX MNXR93705

9. Galactokinase, EC 2.7.1.6
   ATP + D-Galactose → ADP + D-galactopyranose 1-phosphate + H+  (cytoplasm)
   Genes: WP_003563710.1 or LCAZH_RS03030
   MetaNetX MNXR32659

10. Galactose-1-Phosphate Uridylyltransferase, EC 2.7.7.10, 2.7.7.64
   D-galactopyranose 1-phosphate + H+ + UTP ⇌ Diphosphate + UDP-D-galactose(2-)  (cytoplasm)
   Genes: WP_013245511.1 or LCAZH_RS03040
   Rhea 14212; KEGG R00502; MetaNetX MNXR100014

11. UDPglucose 4-Epimerase, EC 5.1.3.2
   UDPglucose ⇌ UDP-D-galactose(2-)  (cytoplasm)
   Genes: LCAZH_RS09350 or LCAZH_RS03035 or WP_003563715.1
   KEGG R00291; MetaNetX MNXR105057

12. UDPglucose-Hexose-1-Phosphate Uridylyltransferase, EC 2.7.7.12
   D-galactopyranose 1-phosphate + UDPglucose ⇌ D-Glucose 1-phosphate + UDP-D-galactose(2-)  (cytoplasm)
   KEGG R00955; MetaNetX MNXR105090

13. UTP-Glucose-1-Phosphate Uridylyltransferase, EC 2.7.7.9
   D-Glucose 1-phosphate + H+ + UTP ⇌ Diphosphate + UDPglucose  (cytoplasm)
   Genes: WP_003564538.1 or LCAZH_RS05220
   MetaNetX MNXR69105

Genes: WP_003563625.1, WP_003573613.1, LCAZH_RS03105, LCAZH_RS03100, WP_003571577.1, WP_003563710.1, LCAZH_RS03030, WP_013245511.1, LCAZH_RS03040, WP_003564538.1, LCAZH_RS05220, WP_013245377.1, LCAZH_RS01745, LCAZH_RS03095, LCAZH_RS12120, LCAZH_RS09350, LCAZH_RS03035, WP_003563715.1

Subsystem: Galactose metabolism